Arginine and proline metabolism in an organism or community that the file does not name
Subsystem of rm_C_griseus (natJimenez/eukaryo_methods), a genome-scale metabolic model of an organism or community that the file does not name. It holds 17 reactions and 33 genes.
The model file names no subsystems; reactions are grouped by the subsystem or pathway that their identifiers have in BiGG, VMH, KEGG or MetaCyc, so a group may be only a fragment of its pathway.

- L-arginine + H2O ⇌ L-ornithine + urea in the system. arginase (EC 3.5.3.1), encoded by EGV91865.1 or EGW03521.1. Rhea 20572; KEGG R00551.
- 2-oxoglutarate + L-ornithine ⇌ L-glutamate + L-glutamate-5-semialdehyde in the system. ornithine aminotransferase;ornithine delta-transaminase;ornithine delta-aminotransferase;ornithine-delta-aminotransferase (EC 2.6.1.13), encoded by EGW00873.1. Rhea 25160; KEGG R00667.
- L-glutamate-5-semialdehyde + NAD+ + H2O → L-glutamate + NADH + 2 H+ in the system. 1-pyrroline-5-carboxylate dehydrogenase;L-glutamate gamma-semialdehyde dehydrogenase;Delta1-pyrroline-5-carboxylate dehydrogenase (EC 1.2.1.88), encoded by EGW05858.1. Rhea 30236; KEGG R00245.
- ATP + L-glutamate → ADP + gamma-L-glutamyl 5-phosphate in the system. glutamate 5-kinase;gamma-glutamyl kinase (EC 2.7.2.11), encoded by EGV95168.1. Rhea 14878; KEGG R00239.
- gamma-L-glutamyl 5-phosphate + NADPH + H+ → L-glutamate-5-semialdehyde + NADP+ + phosphate in the system. glutamate-5-semialdehyde dehydrogenase;gamma-glutamyl phosphate reductase (EC 1.2.1.41), encoded by EGV95168.1. Rhea 19543; KEGG R03313.
- L-ornithine + H+ → CO2 + putrescine in the system. ornithine decarboxylase (EC 4.1.1.17), encoded by EGV99689.1 or EGW00012.1 or EGW01135.1 or EGW01136.1 or EGW11216.1 or EGW12832.1. Rhea 22965; KEGG R00670.
- carbamoyl phosphate + L-ornithine ⇌ L-citrulline + H+ + phosphate in the system. ornithine carbamoyltransferase;L-ornithine carbamoyltransferase;ornithine carbamoyltransferase, catabolic (EC 2.1.3.3), encoded by EGV96543.1. Rhea 19516; KEGG R01398.
- ATP + creatine ⇌ ADP + Nomega-phosphocreatine + H+ in the system. creatine kinase (EC 2.7.3.2), encoded by EGV94881.1 or EGV97209.1 or EGW05340.1 or EGW07700.1. Rhea 17160; KEGG R01881.
- L-arginine + H+ ⇌ agmatine + CO2 in the system. arginine decarboxylase;arginine decarboxylase, degradative;pyruvoyl-dependent arginine decarboxylase;arginine decarboxylase, biosynthetic (EC 4.1.1.19), encoded by EGW00094.1. Rhea 17644; KEGG R00566.
- agmatine + H2O → putrescine + urea in the system. agmatinase (EC 3.5.3.11), encoded by EGV96886.1 or EGW08158.1. Rhea 13929; KEGG R01157.
- trans-3-hydroxy-L-proline → 1-pyrroline-2-carboxylate + H+ + H2O in the system. trans-3-hydroxy-L-proline dehydratase (EC 4.2.1.77), encoded by EGW05773.1. Rhea 10321; KEGG R04374.
- oxygen + spermine + H2O → 3-aminopropanal + hydrogen peroxide + spermidine in the system. spermine oxidase (EC 1.5.3.17, 1.5.3.16), encoded by EGV92410.1. Rhea 25805; KEGG R09076.
- N-acetylputrescine + oxygen + H2O → ammonium + 4-acetamidobutanal + hydrogen peroxide in the system. N-acetylputrescine oxidase (EC 1.4.3.4), encoded by EGV97092.1. KEGG R04025.
- 4-acetamidobutanal + NAD+ + H2O → 4-acetamidobutanoate + NADH + 2 H+ in the system. 4-acetamidobutanal dehydrogenase (EC 1.2.1.3), encoded by EGW01285.1 or EGW01286.1 or EGW07431.1 or EGW07916.1 or EGW12364.1. Rhea 31232; KEGG R05050.
- 2 L-arginine + 3 NADPH + 4 oxygen + H+ → 2 L-citrulline + 3 NADP+ + 2 nitric oxide + 4 H2O in the system. nitric-oxide synthase;nitric oxide synthase (EC 1.14.13.39), encoded by EGV91790.1 or EGV93136.1 or EGV94350.1. Rhea 19898; KEGG R00557.
- (S)-1-pyrroline-5-carboxylate + NADH-P-OR-NOP + 2 H+ → NAD-P-OR-NOP + L-proline in the system. pyrroline-5-carboxylate reductase;PCA reductase (EC 1.5.1.2), encoded by EGW06268.1 or EGW11172.1. Rhea 14107; KEGG R01251.
- ETR-Quinones + L-proline → ETR-Quinols + (S)-1-pyrroline-5-carboxylate + H+ in the system. proline dehydrogenase (EC 1.5.5.2), encoded by EGV97606.1. Rhea 23785; KEGG R01253.

Genes: EGW01285.1, EGW01286.1, EGW07431.1, EGW07916.1, EGW12364.1, EGV91865.1, EGW03521.1, EGV94881.1, EGV97209.1, EGW05340.1, EGW07700.1, EGV95168.1, EGW05858.1, EGW00873.1, EGW06268.1, EGW11172.1, EGV99689.1, EGW00012.1, EGW01135.1, EGW01136.1, EGW11216.1, EGW12832.1, EGW00094.1, EGW05773.1, EGV97606.1, EGV92410.1, EGV96543.1, EGV96886.1, EGW08158.1, EGV97092.1, EGV91790.1, EGV93136.1, EGV94350.1